Benzoate degradation in Listeria monocytogenes serotype 1/2a str. 08-7669
Subsystem of 1196186.3 (emmamglass/PATHGENN), a genome-scale metabolic model of Listeria monocytogenes serotype 1/2a str. 08-7669. It holds 7 reactions and 11 genes.
The model file names no subsystems; reactions are grouped by the subsystem or pathway that their identifiers have in BiGG, VMH, KEGG or MetaCyc, so a group may be only a fragment of its pathway.
Identifiers like rsc:RCFBP_11121 are KEGG genes, often of other species, which seem to stand in for this genome's matching genes.

reaction | equation | compartment | EC | gene rule | PMID
rxn02483_c: 4-Carboxymuconolactone carboxy-lyase | 4-Carboxymuconolactone + H+ => CO2 + 3-oxoadipate-enol-lactone | cytosol | 4.1.1.44 | rsc:RCFBP_11121 or mme:Marme_0104 or dti:Desti_1528 or bst:GYO_2934 | -
rxn02144_c: 4-Carboxymethylbut-3-en-4-olide enol-lactonohydrolase | 3-oxoadipate-enol-lactone + H2O <=> 3-Oxoadipate + H+ | cytosol | 3.1.1.24 | nsp:BMF81_04601 or mfi:DSM1535_1881 or csg:Cylst_2467 | -
rxn00592_c: 2,3-Dihydroxybenzoate carboxy-lyase | 2,3-Dihydroxybenzoate + H+ => Catechol + CO2 | cytosol | 4.1.1.46 | psin:CAK95_14285 | -
rxn00587_c: Catechol:oxygen 2,3-oxidoreductase(decyclizing) | O2 + Catechol => 2-Hydroxymuconic semialdehyde + H+ | cytosol | 1.13.11.2 | lmn:LM5578_0721 | -
rxn07602_c: 2,3-dihydroxybenzenesulfonate 2,3-dioxygenase | 3-Sulfocatechol + H2O + O2 => 2 H+ + Sulfite + 2-Hydroxymuconate | cytosol | 1.13.11.2 | lmn:LM5578_0721 | -
rxn02788_c: 4-oxalocrotonate tautomerase | 2-Hydroxymuconate <=> 4-Oxalocrotonate | cytosol | 5.3.2.-, 5.3.2.6 | lmo:lmo2564 | -
rxn03864_c: rxn03864 | 2-Hydroxycyclohexane-1-carboxyl-CoA + NAD => 2-Oxocyclohexane-1-carbonyl-CoA + NADH + H+ | cytosol | 1.1.1.- | mll:B1R94_28025 | -